One subsystem of Lactobacillus sp. HMSC061B07 (Tjmoutinho/Lactobacillus), a genome-scale metabolic model of Lactobacillus sp. HMSC061B07: 21 reactions and 24 genes.
The model file names no subsystems; reactions are grouped by the subsystem or pathway that their identifiers have in BiGG, VMH, KEGG or MetaCyc, so a group may be only a fragment of its pathway.

reaction | equation | compartment | EC | gene rule | PMID
ATP:L-aspartate 4-phosphotransferase | ATP + L-Aspartate <-> ADP + 4-Phospho-L-aspartate | cytosol | 2.7.2.4 | 1739373_._3_._peg_._1139 or 1739373_._3_._peg_._1823 | -
L-Aspartate-4-semialdehyde:NADP+ oxidoreductase (phosphorylating) | NADPH + H+ + 4-Phospho-L-aspartate -> NADP + Phosphate + L-Aspartate4-semialdehyde | cytosol | 1.2.1.11 | 1739373_._3_._peg_._1137 or 1739373_._3_._peg_._1137 | -
L-Homoserine:NAD+ oxidoreductase | NAD + L-Homoserine <-> NADH + H+ + L-Aspartate4-semialdehyde | cytosol | 1.1.1.3 | 1739373_._3_._peg_._1822 or 1739373_._3_._peg_._1822 | -
L-Homoserine:NADP+ oxidoreductase | NADP + L-Homoserine <-> NADPH + H+ + L-Aspartate4-semialdehyde | cytosol | 1.1.1.3 | 1739373_._3_._peg_._1822 or 1739373_._3_._peg_._1822 | -
ATP:(R)-glycerate 3-phosphotransferase | ATP + Glycerate <-> ADP + H+ + 3-Phosphoglycerate | cytosol | 2.7.1.31 | 1739373_._3_._peg_._2215 | -
3-Phospho-D-glycerate:NAD+ 2-oxidoreductase | NAD + 3-Phosphoglycerate <-> NADH + H+ + 3-Phosphonooxypyruvate | cytosol | 1.1.1.95 | 1739373_._3_._peg_._2035 or 1739373_._3_._peg_._3108 or 1739373_._3_._peg_._481 | -
D-Glycerate:NADP+ 2-oxidoreductase | NADP + Glycerate <-> NADPH + H+ + Hydroxypyruvate | cytosol | 1.1.1.79, 1.1.1.81 | 1739373_._3_._peg_._1413 or 1739373_._3_._peg_._1413 | -
D-Glycerate:NAD+ 2-oxidoreductase | NAD + Glycerate <-> NADH + H+ + Hydroxypyruvate | cytosol | 1.1.1.26, 1.1.1.29, 1.1.1.81 | 1739373_._3_._peg_._1413 or 1739373_._3_._peg_._1413 or 1739373_._3_._peg_._1413 | -
ATP:L-homoserine O-phosphotransferase | ATP + L-Homoserine <-> ADP + H+ + O-Phospho-L-homoserine | cytosol | 2.7.1.39 | 1739373_._3_._peg_._1820 | -
O-phospho-L-homoserine phosphate-lyase (adding water;L-threonine-forming) | H2O + O-Phospho-L-homoserine -> Phosphate + L-Threonine | cytosol | 4.2.3.1, 4.2.99.2 | 1739373_._3_._peg_._1821 | -
rxn12191 | NADP + Choline <-> NADPH + H+ + Betaine aldehyde | cytosol | 1.1.1.-, 1.1.1.1 | 1739373_._3_._peg_._2904 or 1739373_._3_._peg_._409 | -
choline dehydrogenase | NAD + Choline <-> NADH + H+ + Betaine aldehyde | cytosol | 1.1.1.1 | 1739373_._3_._peg_._2904 or 1739373_._3_._peg_._409 | -
L-cystathionine cysteine-lyase (deaminating; 2-oxobutanoate-forming) | H2O + Cystathionine -> NH3 + L-Cysteine + 2-Oxobutyrate | cytosol | 4.4.1.1 | 1739373_._3_._peg_._2194 or 1739373_._3_._peg_._312 | -
L-serine hydro-lyase (adding hydrogen sulfide, L-cysteine-forming) | L-Serine + H+ + H2S <-> H2O + L-Cysteine | cytosol | 4.2.1.22 | 1739373_._3_._peg_._313 | -
S-Adenosyl-L-methionine:glycine N-methyltransferase | S-Adenosyl-homocysteine + H+ + Sarcosine -> S-Adenosyl-L-methionine + Glycine | cytosol | 2.1.1.156, 2.1.1.162, 2.1.1.20 | - | -
5,10-Methylenetetrahydrofolate:glycine hydroxymethyltransferase | H2O + Glycine + 5-10-Methylenetetrahydrofolate <-> L-Serine + Tetrahydrofolate | cytosol | 2.1.2.1 | 1739373_._3_._peg_._2522 | -
L-serine ammonia-lyase | L-Serine -> NH3 + Pyruvate | cytosol | 4.2.1.13, 4.3.1.17, 4.3.1.19 | 1739373_._3_._peg_._1460 and 1739373_._3_._peg_._1461 | -
L-serine hydro-lyase [adding 1-C-(indol-3-yl)glycerol 3-phosphate; L-tryptophan and glyceraldehyde-3-phosphate-forming] | L-Serine + Indoleglycerol phosphate -> H2O + L-Tryptophan + Glyceraldehyde3-phosphate | cytosol | 4.2.1.20 | 1739373_._3_._peg_._1490 and 1739373_._3_._peg_._1491 | -
S-aminomethyldihydrolipoylprotein:(6S)-tetrahydrofolate aminomethyltransferase (ammonia-forming) | Tetrahydrofolate + S-Aminomethyldihydrolipoylprotein -> NH3 + 5-10-Methylenetetrahydrofolate + Dihydrolipolprotein | cytosol | 2.1.2.10 | 1739373_._3_._peg_._2569 or 1739373_._3_._peg_._2677 | -
dihydrolipoylprotein:NAD+ oxidoreductase | NAD + Dihydrolipolprotein <-> NADH + H+ + Lipoylprotein | cytosol | 1.8.1.4 | 1739373_._3_._peg_._2569 or 1739373_._3_._peg_._2569 | -
L-Arginine:glycine amidinotransferase | Glycine + L-Arginine <-> Ornithine + Glycocyamine | cytosol | 2.1.4.1 | 1739373_._3_._peg_._755 | -

Subsystem: Glycine, serine and threonine metabolism